Pathway: Carotenoid biosynthesis - Sphingopyxis sp. MG
KEGG pathway spho00906
Organism: Sphingopyxis sp. MG (Prokaryotes > Bacteria > Alphaproteobacteria > Sphingopyxis)
Genes are placed on KEGG's reference pathway by orthology. The organism may not use every step.
Class: Metabolism > Metabolism of terpenoids and polyketides

Reactions
Geranylgeranyl diphosphate => Prephytoene diphosphate. 2 Geranylgeranyl diphosphate <=> Diphosphate + Prephytoene diphosphate (R02065, EC 2.5.1.32). Catalysed by 15-cis-phytoene synthase: C3E99_06745.
Prephytoene diphosphate => 15-cis-Phytoene. Prephytoene diphosphate <=> Diphosphate + 15-cis-Phytoene (R04218, EC 2.5.1.32). Catalysed by 15-cis-phytoene synthase: C3E99_06745.
Prephytoene diphosphate => 15-cis-Phytoene. Prephytoene diphosphate <=> all-trans-Phytoene + Diphosphate (R07270, EC 2.5.1.32). Catalysed by 15-cis-phytoene synthase: C3E99_06745.
